One carbon pool by folate in Saccharomyces cerevisiae S288C
Subsystem of sboModelWorkspacePostProteins (franciscozorrilla/Chalmers-iGEM2018), a genome-scale metabolic model of Saccharomyces cerevisiae S288C. It holds 26 reactions and 20 genes.

1. 5-formethyltetrahydrofolate cyclo-ligase, EC 6.3.3.2
   5-formyltetrahydrofolic acid + ATP => 5,10-methenyl-THF + ADP + phosphate  (cytoplasm)
   Genes: FAU1 [YER183C]

2. methenyltetrahydrofolate cyclohydrolase, EC 1.5.1.5, 3.5.4.9, 6.3.4.3
   5,10-methenyl-THF + H2O <=> 10-formyl-THF + H+  (cytoplasm)
   Genes: ADE3 [YGR204W]

3. formate-tetrahydrofolate ligase, EC 1.5.1.5, 3.5.4.9, 6.3.4.3
   ATP + formate + THF <=> 10-formyl-THF + ADP + phosphate  (cytoplasm)
   Genes: ADE3 [YGR204W]

4. glycinamide ribotide transformylase, EC 2.1.2.2
   10-formyl-THF + 5-phospho-ribosyl-glycineamide => 5'-phosphoribosyl-N-formylglycineamide + H+ + THF  (cytoplasm)
   Genes: ADE8 [YDR408C]

5. glycine hydroxymethyltransferase, EC 2.1.2.1
   L-serine + THF <=> 5,10-methylenetetrahydrofolate + H2O + L-glycine  (cytoplasm)
   Genes: SHM2 [YLR058C]

6. 5,10-methylenetetrahydrofolate reductase (NADPH), EC 1.5.1.20
   5,10-methylenetetrahydrofolate + 2 H+ + NADPH => 5-methyltetrahydrofolate + NADP(+)  (cytoplasm)
   Genes: MET13 [YGL125W] or MET12 [YPL023C]

7. methylenetetrahydrofolate dehydrogenase (NADP), EC 1.5.1.5, 3.5.4.9, 6.3.4.3
   5,10-methylenetetrahydrofolate + NADP(+) <=> 5,10-methenyl-THF + NADPH  (cytoplasm)
   Genes: ADE3 [YGR204W]

8. methylenetetrahydrofolate dehydrogenase (NAD), EC 1.5.1.15
   5,10-methylenetetrahydrofolate + NAD => 5,10-methenyl-THF + NADH  (cytoplasm)
   Genes: MTD1 [YKR080W]

9. thymidylate synthase, EC 2.1.1.45
   5,10-methylenetetrahydrofolate + dUMP => dihydrofolic acid + dTMP  (cytoplasm)
   Genes: CDC21 [YOR074C]

10. dihydrofolate reductase, EC 1.5.1.3
   dihydrofolic acid + H+ + NADPH => NADP(+) + THF  (cytoplasm)
   Genes: DFR1 [YOR236W]

11. phosphoribosylaminoimidazolecarboxamide formyltransferase, EC 2.1.2.3, 3.5.4.10
   10-formyl-THF + AICAR <=> phosphoribosyl-formamido-carboxamide + THF  (cytoplasm)
   Genes: ADE16 [YLR028C] or ADE17 [YMR120C]

12. inosine monophosphate cyclohydrolase, EC 2.1.2.3, 3.5.4.10
   phosphoribosyl-formamido-carboxamide <=> H2O + IMP  (cytoplasm)
   Genes: ADE16 [YLR028C] or ADE17 [YMR120C]

13. dihydrofolate reductase, EC 1.5.1.3
   dihydrofolic acid + H+ + NADPH => NADP(+) + THF  (mitochondrion)
   Genes: DFR1 [YOR236W]

14. methylenetetrahydrofolate dehydrogenase (NADP), EC 1.5.1.5, 3.5.4.9, 6.3.4.3
   5,10-methylenetetrahydrofolate + NADP(+) <=> 5,10-methenyl-THF + NADPH  (mitochondrion)
   Genes: MIS1 [YBR084W]

15. methenyltetrahydrifikate cyclohydrolase, EC 1.5.1.5, 3.5.4.9, 6.3.4.3
   5,10-methenyl-THF + H2O <=> 10-formyl-THF + H+  (mitochondrion)
   Genes: MIS1 [YBR084W]

16. formate-tetrahydrofolate ligase, EC 1.5.1.5, 3.5.4.9, 6.3.4.3
   ATP + formate + THF <=> 10-formyl-THF + ADP + phosphate  (mitochondrion)
   Genes: MIS1 [YBR084W]

17. methionyl-tRNA formyltransferase, EC 2.1.2.9
   10-formyl-THF + Met-tRNA(Met) => fMet-tRNA(fMet) + H+ + THF  (mitochondrion)
   Genes: FMT1 [YBL013W]

18. glycine cleavage system, EC 1.4.4.2, 1.8.1.4, 2.1.2.10
   L-glycine + NAD + THF => 5,10-methylenetetrahydrofolate + ammonium + CO2 + NADH  (mitochondrion)
   Genes: GCV3 [YAL044C] and GCV1 [YDR019C] and LPD1 [YFL018C] and GCV2 [YMR189W]

19. glycine hydroxymethyltransferase, EC 2.1.2.1
   L-serine + THF <=> 5,10-methylenetetrahydrofolate + H2O + L-glycine  (mitochondrion)
   Genes: SHM1 [YBR263W]

20. glycine-cleavage complex (lipoamide), EC 1.4.4.2, 1.8.1.4, 2.1.2.10
   H+ + L-glycine + lipoamide => CO2 + S(8)-aminomethyldihydrolipoamide  (mitochondrion)
   Genes: GCV3 [YAL044C] and GCV1 [YDR019C] and LPD1 [YFL018C] and GCV2 [YMR189W]

21. glycine-cleavage system (lipoamide), EC 1.4.4.2, 1.8.1.4, 2.1.2.10
   S(8)-aminomethyldihydrolipoamide + THF => 5,10-methylenetetrahydrofolate + ammonium + dihydrolipoamide  (mitochondrion)
   Genes: GCV3 [YAL044C] and GCV1 [YDR019C] and LPD1 [YFL018C] and GCV2 [YMR189W]

22. glycine-cleavage complex (lipoamide), EC 1.2.4.2, 1.4.4.2, 1.8.1.4, 2.1.2.10, 2.3.1.61
   dihydrolipoamide + NAD => H+ + lipoamide + NADH  (mitochondrion)
   Genes: (GCV3 [YAL044C] and GCV1 [YDR019C] and LPD1 [YFL018C] and GCV2 [YMR189W]) or (KGD2 [YDR148C] and LPD1 [YFL018C] and KGD1 [YIL125W])

23. glycine-cleavage complex (lipoylprotein), EC 1.4.4.2, 1.8.1.4, 2.1.2.10
   H+ + L-glycine + lipoylprotein => CO2 + S(8)-aminomethyldihydrolipoylprotein  (mitochondrion)
   Genes: GCV3 [YAL044C] and GCV1 [YDR019C] and LPD1 [YFL018C] and GCV2 [YMR189W]

24. glycine-cleavage complex (lipoylprotein), EC 1.4.4.2, 1.8.1.4, 2.1.2.10
   S(8)-aminomethyldihydrolipoylprotein + THF => 5,10-methylenetetrahydrofolate + ammonium + dihydrolipoylprotein  (mitochondrion)
   Genes: GCV3 [YAL044C] and GCV1 [YDR019C] and LPD1 [YFL018C] and GCV2 [YMR189W]

25. glycine-cleavage complex (lipoylprotein), EC 1.4.4.2, 1.8.1.4, 2.1.2.10
   dihydrolipoylprotein + NAD => H+ + lipoylprotein + NADH  (mitochondrion)
   Genes: GCV3 [YAL044C] and GCV1 [YDR019C] and LPD1 [YFL018C] and GCV2 [YMR189W]

26. tetrahydrofolate aminomethyltransferase, EC 1.4.4.2, 1.8.1.4, 2.1.2.10
   5,10-methenyl-THF + H2O => 5-formyltetrahydrofolic acid + H+  (mitochondrion)
   Genes: GCV3 [YAL044C] and GCV1 [YDR019C] and LPD1 [YFL018C] and GCV2 [YMR189W]